EMBL GEMs Parabacteroides distasonis ATCC 8503, a genome-scale metabolic model of Parabacteroides distasonis ATCC 8503: subsystems with one or two reactions
The model file names no subsystems; reactions are grouped by the subsystem or pathway that their identifiers have in BiGG, VMH, KEGG or MetaCyc, so a group may be only a fragment of its pathway.

Ubiquinone and other terpenoid-quinone biosynthesis
1. 2 succinyl 6 hydroxy 2 4 cyclohexadiene 1 carboxylate synthase (2S6HCCi), EC 2.2.1.9, 2.5.1.64, 4.1.1.71
   2-Oxoglutarate + H+ + Isochorismate => 2-Succinyl-6-hydroxy-2,4-cyclohexadiene-1-carboxylate + CO2 + Pyruvate  (cytosol)
   Genes: WP_005856863.1

Aminosugars metabolism
1. Phosphoacetylglucosamine mutase (ACGAMPM), EC 5.4.2.3
   N-Acetyl-D-glucosamine 6-phosphate <=> N-Acetyl-D-glucosamine 1-phosphate  (cytosol)

Propanoate metabolism
1. Acetyl-CoA synthase (propionate) (ACS2), EC 6.2.1.17
   ATP + CoA + Propionate (n-C3:0) => AMP + Propanoyl-CoA + Diphosphate  (cytosol)
   Genes: WP_005854232.1
2. Propionyl-CoA carboxylase (PPCOAC), EC 6.4.1.3
   ATP + Bicarbonate + Propanoyl-CoA => ADP + H+ + (S)-Methylmalonyl-CoA + Phosphate  (cytosol)
   Genes: FQN59_RS13800 or (FQN59_RS00880 and WP_008778097.1)

Nucleotides
1. Adenylate kinase (d form) (ADKd)
   DAMP + DATP <=> 2 DADP  (cytosol)
   Genes: FQN59_RS01965
2. Sulfate adenylyltransferase (SADT), EC 2.7.7.4
   ATP + H+ + Sulfate => Adenosine 5'-phosphosulfate + Diphosphate  (cytosol)
   Genes: cysN and cysD

Coenzymes and prosthetic groups
1. 4 amino 5 hydroxymethyl 2 methylpyrimidine synthetase (AHMMPS_1)
   5-amino-1-(5-phospho-D-ribosyl)imidazole + H2O => 4-Amino-5-hydroxymethyl-2-methylpyrimidine + Glycolaldehyde + 0.5 O2 + Phosphate  (cytosol)
   Genes: WP_011966300.1

IMP Biosynthesis
1. Phosphoribosylaminoimidazole carboxylase (AIRCr), EC 4.1.1.21
   5-amino-1-(5-phospho-D-ribosyl)imidazole + CO2 <=> 5-amino-1-(5-phospho-D-ribosyl)imidazole-4-carboxylate + H+  (cytosol)
   Genes: purE

Tryptophan metabolism
1. Aldehyde dehydrogenase (indole-3-acetaldehyde, NAD) (ALDD20x), EC 1.2.1.3
   H2O + NAD+ + Indole 3 acetaldehyde => 2 H+ + NADH + Indole 3 acetate  (cytosol)
2. Tryptophan transaminase (TRPTA), EC 2.6.1.27
   2-Oxoglutarate + L-Tryptophan <=> L-Glutamate + Indolepyruvate  (cytosol)
   Genes: WP_005856630.1

Purine metabolism
1. Allantoin transport in via proton symport (ALLTNt2r)
   Allantoin [extracellular space] + H+ [extracellular space] <=> Allantoin [cytosol] + H+ [cytosol]
2. Nucleoside diphosphate kinase  ATPIDP (NDPK9), EC 2.7.4.6
   ATP + IDP => ADP + ITP  (cytosol)
   Genes: WP_011966511.1

Starch metabolism
1. Amylose hydrolysis by alpha-1,4-amylase (AMYLe)
   199 H2O + Amylose (n=300 repeat units, alpha-1,4-glc) => 100 D-Glucose + 100 Maltose  (extracellular space)
   Genes: WP_012056063.1

Phenylalanine, tyrosine and tryptophan biosynthesis
1. Anthranilate synthase 2 (ANS2), EC 4.1.3.27
   Chorismate + Ammonium => Anthranilate + H+ + H2O + Pyruvate  (cytosol)
   Genes: WP_005857838.1 and WP_008772464.1

Urea cycle/amino group metabolism
1. Arginase (ARGN), EC 3.5.3.1
   L-Arginine + H2O => Ornithine + Urea  (cytosol)
   Genes: rocF or WP_011966584.1

Starch and sucrose metabolism
1. Beta-glucosidase (BGLA), EC 3.2.1.74
   H2O + Cellobiose => 2 D-Glucose  (cytosol)
   Genes: WP_005862132.1 or WP_011966846.1
2. Alpha glucosidase (MALT), EC 3.2.1.20
   H2O + Maltose => 2 D-Glucose  (cytosol)
   Genes: WP_005858813.1 or WP_011965851.1 or WP_011966249.1

Cellulose Metabolism
1. Celluase (CELASE2)
   2 H2O + Cellulose (n=6 repeating units) => 3 Cellobiose  (cytosol)

Alternate Carbon and Nitrogen source, Amines and Polyamines Metabolism
1. CHOLINE-SULFATASE-RXN (CHOLSH), EC 3.1.6.6
   H2O + Choline sulfate => Choline + H+ + Sulfate  (cytosol)
   Genes: WP_005861155.1

Glycerolipid metabolism
1. Dihydroxyacetone kinase (DHAK), EC 2.7.1.29
   ATP + Dihydroxyacetone => ADP + Dihydroxyacetone phosphate + H+  (cytosol)
   Genes: WP_011966099.1
2. D-Glyceraldehyde dehydrogenase (GLYALDDr), EC 1.2.1.3
   D-Glyceraldehyde + H2O + NAD+ => (R)-Glycerate + 2 H+ + NADH  (cytosol)

Folate biosynthesis
1. Dihydroneopterin aldolase (DHNPA_1)
   Dihydroneopterin => Glycolaldehyde + 2 Amino 4 hydroxy 6 hydroxymethyl 7 8 dihydropteridine  (cytosol)
   Genes: folB

Riboflavin metabolism
1. GTP cyclohydrolase II (GTPCII)
   GTP + 3 H2O => Formate + 2 H+ + Diphosphate + 2 5 Diamino 6 hydroxy 4 5 phosphoribosylamino pyrimidine  (cytosol)
   Genes: FQN59_RS10410
2. Diaminohydroxyphosphoribosylaminopyrimidine deaminase (DHPPDA)
   H+ + H2O + 2 5 Diamino 6 hydroxy 4 5 phosphoribosylamino pyrimidine => 5-Amino-6-(5'-phosphoribosylamino)uracil + Ammonium  (cytosol)
   Genes: WP_012056136.1

Aromatic Compounds Degradation, B Ketoadipate pathway
1. Dehydroshikimate dehydratase (DHSKDH), EC 4.2.1.118
   3-Dehydroshikimate => H2O + 3,4-Dihydroxybenzoate  (cytosol)
   Genes: WP_011966963.1

Polyprenyl Metabolism
1. Decaprenyl synthase (DPPS), EC 2.5.1.91
   Farnesyl diphosphate + 7 Isopentenyl diphosphate => 7 Diphosphate + All trans Decaprenyl diphosphate  (cytosol)
   Genes: uppS
2. Undecaprenyl-diphosphate synthase (UDPDPS)
   Isopentenyl diphosphate + All trans Decaprenyl diphosphate => Diphosphate + Undecaprenyl diphosphate  (cytosol)
   Genes: uppS

Pyrimidine catabolism
1. Dihydrouracil dehydrogenase (NADP) (DURAD), EC 1.3.1.2
   5,6-dihydrouracil + NADP+ <=> H+ + NADPH + Uracil  (cytosol)
   Genes: WP_011966335.1

Phosphate and sulfur
1. FMN dependent monooxygenase  taurine (FDMO4_1)
   O2 + Taurine + Flavin mononucleotide reduced => FMN + H+ + H2O + Sulfite + Aminoacetaldehyde  (cytosol)

Membrane bioenergetics
1. FMN reductase  NADPH dependent (FMNRy)
   FMN + H+ + NADPH => NADP+ + Flavin mononucleotide reduced  (cytosol)
   Genes: FQN59_RS03085

Respiratory chain
1. FRDO, EC 1.18.1.2
   NADP+ + Reduced ferredoxin <=> H+ + NADPH + Oxidized ferredoxin  (cytosol)
   Genes: WP_005860728.1 and WP_005860730.1

Galactose metabolism
1. Galactose 1 phosphate uridylyltransferase (GALT), EC 2.7.7.64
   Alpha-D-Galactose 1-phosphate + H+ + UTP <=> Diphosphate + UDPgalactose  (cytosol)
2. Raffinose galactohydrolase (RAFGH), EC 3.2.1.22
   H2O + Raffinose => D-Galactose + Sucrose  (cytosol)
   Genes: WP_011966016.1

Glycine, serine and threonine metabolism
1. Glycine-cleavage complex (GCCa), EC 1.4.4.2
   Glycine + H+ + Lipoylprotein => CO2 + S Aminomethyldihydrolipoylprotein  (cytosol)

One carbon pool by folate
1. Glycine cleavage complex (GCCb), EC 2.1.2.10
   5,6,7,8-Tetrahydrofolate + S Aminomethyldihydrolipoylprotein => 5,10-Methylenetetrahydrofolate + Ammonium + Dihydrolipolprotein  (cytosol)
   Genes: WP_011965962.1 or (WP_008773046.1 and WP_011965962.1)

Glucan Metabolism
1. Glucan hydrolysis by beta-1,4- and beta-1,3 glucosidase (GLS)
   3 H2O + Beta-1,3/1,4-glucan (Barley, n=4, Glc beta1->3,4 Glc) => 4 D-Glucose  (cytosol)
   Genes: WP_005862132.1 or WP_011966846.1 or WP_011967124.1
2. Glucan hydrolysis by beta-1,4- and beta-1,3 glucosidase (GLS2)
   5 H2O + Beta-1,3/1,4-glucan (Barley, n=6, Glc beta1->3,4 Glc) => 6 D-Glucose  (cytosol)
   Genes: WP_005862132.1 or WP_011966846.1 or WP_011967124.1

Putative Transporters
1. 4-aminobutyrate/glutamate antiport (GLUABUTt7)
   4-Aminobutanoate [cytosol] + L-Glutamate [extracellular space] <=> L-Glutamate [cytosol] + 4-Aminobutanoate [extracellular space]
   Genes: gadC

Glyoxylate Metabolism
1. Glyoxalate carboligase (GLXCL), EC 4.1.1.47
   2 Glyoxylate + H+ => 2-Hydroxy-3-oxopropanoate + CO2  (cytosol)
2. Glycerate kinase (GLYCK), EC 2.7.1.31
   ATP + (R)-Glycerate => 3-Phospho-D-glycerate + ADP + H+  (cytosol)
   Genes: WP_011967156.1

Glycogen Metabolism
1. Glycogen hydrolysis by samylases (GLYCOe)
   1124 H2O + Glycogen (n=1500 repeat units) (glc alpha 1,4/6 glc) => 750 D-Glucose + 375 Maltose  (extracellular space)
   Genes: WP_012056063.1

Calvin cycle/Pentose phosphate pathway
1. Glyoxalase I; Ni-dependent (GLYOX_1), EC 4.4.1.5
   (R)-S-Lactoylglutathione <=> Reduced glutathione + Methylglyoxal  (cytosol)
   Genes: WP_005859283.1

Nitrite metabolism
1. Hydroxylamine reductase (HAMR), EC 1.7.99.1
   2 H+ + NADH + Hydroxylamine => H2O + NAD+ + Ammonium  (cytosol)
   Genes: WP_008779576.1
2. NTRARz
   Nitrate + Reduced thioredoxin => H2O + Nitrite + Oxidized thioredoxin  (cytosol)
   Genes: FQN59_RS13895

Butanoate metabolism
1. HCO3 equilibration reaction (HCO3E), EC 4.2.1.1
   CO2 + H2O <=> H+ + Bicarbonate  (cytosol)
   Genes: WP_011966587.1 (can also be spontaneous)

Lipids
1. B-ketoacyl synthetase (n-C14:0) (KAS2), EC 2.3.1.41
   Acetyl-CoA + 17 H+ + 6 Malonyl-CoA + 12 NADPH => 6 CO2 + 7 CoA + 5 H2O + 12 NADP+ + Tetradecanoate (n-C14:0)  (cytosol)
   Genes: WP_005855976.1 and WP_008774316.1

Fatty acid elongation
1. B-ketoacyl synthetase (palmitate, n-C16:0) (KAS8), EC 2.3.1.85
   Acetyl-CoA + 20 H+ + 7 Malonyl-CoA + 14 NADPH => 7 CO2 + 8 CoA + 6 H2O + Hexadecanoate (n-C16:0) + 14 NADP+  (cytosol)
   Genes: WP_005855976.1 and WP_008774316.1

Laminarine Metabolism
1. Laminaribiase (LMN2)
   H2O + Laminaribiose => 2 D-Glucose  (cytosol)
   Genes: WP_005862132.1 or WP_011966846.1
2. Laminarinase (extracellular) (LMNe)
   14 H2O + Laminarin (n=30 repeat units, beta -1,3 glc) => 15 Laminaribiose  (extracellular space)
   Genes: WP_011967124.1

Terpenoid backbone biosynthesis
1. 2C-methyl-D-erythritol 2,4 cyclodiphosphate dehydratase (MECDPDH_syn)
   2-C-methyl-D-erythritol 2,4-cyclodiphosphate + NADPH => 1-hydroxy-2-methyl-2-(E)-butenyl 4-diphosphate + H2O + NADP+  (cytosol)
   Genes: WP_005860039.1

Inositol phosphate metabolism
1. Myo Inositol 1 phosphate synthase (MI1PS), EC 5.5.1.4
   D-Glucose 6-phosphate => 1D-myo-Inositol 1-phosphate  (cytosol)

Biomass and maintenance functions
1. Nucleoside-triphosphatase (ATP) (NTP1), EC 3.6.4.9
   ATP + H2O => ADP + H+ + Phosphate  (cytosol)
   Genes: WP_005854893.1 or WP_005864708.1 or WP_011967293.1
2. ATP maintenance requirement (ATPM), EC 3.6.1.15, 3.6.1.3, 3.6.1.5
   ATP + H2O => ADP + H+ + Phosphate  (cytosol)
   Genes: none (spontaneous)

Nitrate Reduction Pathway
1. Nitrite Reductase (hydroxylamine forming) (NTRIR5)
   5 H+ + Nitrite + 2 Ferredoxin (reduced form 4:2) => H2O + 2 Ferredoxin (oxidized form 4:2) + Hydroxylamine  (cytosol)

Arabinogalactan biosynthesis
1. Rhamnosyltransferase (LPS O16 antigen biosynthesis) (O16RHAT)
   DTDP-L-rhamnose + Undecaprenyl diphospho N-acetyl-glucosamine => DTDP + H+ + Rhamanosyl-N-acetylglucosamyl-undecaprenyl diphosphate  (cytosol)
   Genes: WP_011965869.1

Aromatic Acid Breakdown
1. Phenylacetic acid transport via outer membrane porin (PACt1)
   Phenylacetic acid [extracellular space] <=> Phenylacetic acid [periplasm]
   Genes: WP_036615298.1

Gluconeogenesis
1. Pyruvate dehydrogenase (lipoamide) (PDHa), EC 1.2.4.1
   H+ + Pyruvate + Lipoamide => CO2 + S-Acetyldihydrolipoamide  (cytosol)
   Genes: WP_011966107.1
2. Pyruvate dehydrogenase (dihydrolipoamide) reversible (PDHbr), EC 2.3.1.12
   CoA + S-Acetyldihydrolipoamide <=> Acetyl-CoA + Dihydrolipoamide  (cytosol)

Respiration
1. Polyphosphate kinase (PPK2r)
   ATP + Diphosphate => ADP + Inorganic triphosphate  (cytosol)
   Genes: WP_005854272.1
2. Polyphosphate kinase (PPKr)
   ATP + Phosphate => ADP + Diphosphate  (cytosol)
   Genes: WP_005854272.1

Vitamin B6 metabolism
1. Pyridoxine oxidase (PYDXNO), EC 1.4.3.5
   O2 + Pyridoxine => Hydrogen peroxide + Pyridoxal  (cytosol)
   Genes: WP_011966689.1

Pyridoxine Metabolism
1. Pyridoxal oxidase (PYDXO), EC 1.4.3.5
   2 Hydrogen peroxide + Pyridoxamine => 2 H2O + Ammonium + 0.5 O2 + Pyridoxal  (cytosol)
   Genes: WP_011966689.1

Raffinose Metabolism
1. Raffinose hydrolyzing enzyme (RAFH), EC 3.2.1.26
   H2O + Raffinose => D-Fructose + Melibiose  (cytosol)
   Genes: FQN59_RS13395 or WP_009017106.1

Alternate Carbon source
1. Raffinose hydrolase (RAFHpp), EC 3.2.1.26
   H2O + Raffinose => D-Fructose + Melibiose  (periplasm)
   Genes: FQN59_RS13395

Secondary transporters
1. D sorbitol transport in via proton symport (SBTt2)
   H+ [extracellular space] + D-Sorbitol [extracellular space] => H+ [cytosol] + D-Sorbitol [cytosol]
   Genes: WP_005855201.1

Glycogen and sucrose metabolism
1. Sucrose phosphate synthase (SPS), EC 2.4.1.14
   D-Fructose 6-phosphate + UDPglucose => H+ + Sucrose 6-phosphate + UDP  (cytosol)
   Genes: WP_011966983.1

Alanine, aspartate and glutamate metabolism
1. Serine-pyruvate aminotransferase (SPTc), EC 2.6.1.51
   Pyruvate + L-Serine <=> L-Alanine + Hydroxypyruvate  (cytosol)

SUCC transport
1. Succinate transport via ABC system (SUCCabc)
   ATP [cytosol] + H2O [cytosol] + Succinate [extracellular space] => ADP [cytosol] + H+ [cytosol] + Phosphate [cytosol] + Succinate [cytosol]
   Genes: FQN59_RS17410

FUM transport
1. Succinate:fumarate antiporter (SUCFUMt)
   Succinate [cytosol] + Fumarate [extracellular space] <=> Fumarate [cytosol] + Succinate [extracellular space]
   Genes: WP_008780146.1

Lipopolysaccharide biosynthesis
1. DTDP-4-dehydrorhamnose reductase (TDPDRRr), EC 1.1.1.133
   DTDP-L-rhamnose + NADP+ <=> DTDP-4-dehydro-6-deoxy-L-mannose + H+ + NADPH  (cytosol)
   Genes: WP_008773846.1

Cofactor and Prosthetic Group Metabolism
1. Hydrogen peroxide reductase (thioredoxin) (THIORDXi), EC 1.11.1.16
   Hydrogen peroxide + Reduced thioredoxin => 2 H2O + Oxidized thioredoxin  (cytosol)
   Genes: (WP_005854752.1 and WP_005856182.1) or (WP_005856182.1 and trxA) or (WP_005856182.1 and WP_005867529.1)

Aminosugar metabolism
1. UDP-N-acetyl-D-glucosamine 2-epimerase (Hydrolysis) (UAG2EMA), EC 5.1.3.7
   H2O + UDP-N-acetyl-D-glucosamine => N-Acetyl-D-mannosamine + H+ + UDP  (cytosol)
   Genes: WP_011966072.1